Omega-6 fatty acid metabolism in Homo sapiens
Subsystem of ecModel_batch (SysBioChalmers/EnzymeConstrained_humanModels), a genome-scale metabolic model of Homo sapiens. It holds 103 reactions and 31 genes.

1. HMR 2393 (HMR_2393)
   (7Z,10Z,13Z,16Z)-docosatetraenoyl-CoA + H+ + NADPH + O2 -> (4Z,7Z,10Z,13Z,16Z)-docosapentaenoyl-CoA + 2 H2O + NADP+  (cytosol)

2. (arm) (arm_HMR_2368)
   H+ + linoleoyl-CoA + NADPH + O2 -> pmet_HMR_2368  (cytosol)
   Genes: FADS2 or FADS1 or FADS3

3. (No1) (HMR_2368No1)
   0.0073409 prot_O95864 [extracellular] + pmet_HMR_2368 [cytosol] -> gamma-linolenoyl-CoA [cytosol] + 2 H2O [cytosol] + NADP+ [cytosol]
   Genes: FADS2

4. (arm) (arm_HMR_2371)
   gamma-linolenoyl-CoA + H+ + malonyl-CoA -> pmet_HMR_2371  (cytosol)
   Genes: ELOVL5 or ELOVL1 or ELOVL4 or ELOVL6

5. (No1) (HMR_2371No1)
   0.00010288 prot_Q9NYP7 [extracellular] + pmet_HMR_2371 [cytosol] -> 3-oxo-dihomo-gamma-linolenoyl-CoA [cytosol] + CO2 [cytosol] + CoA [cytosol]
   Genes: ELOVL5

6. HMR 2374 (HMR_2374)
   3-oxo-dihomo-gamma-linolenoyl-CoA + H+ + NADPH -> 3(S)-hydroxy-dihomo-gamma-linolenoyl-CoA + NADP+  (cytosol)

7. HMR 2376 (HMR_2376)
   3(S)-hydroxy-dihomo-gamma-linolenoyl-CoA -> H2O + trans-2-cis,cis,cis-8,11,14-eicosatetraenoyl-CoA  (cytosol)

8. (No1) (HMR_2378No1)
   H+ [cytosol] + NADPH [cytosol] + trans-2-cis,cis,cis-8,11,14-eicosatetraenoyl-CoA [cytosol] + 0.0016244 prot_Q9NZ01 [extracellular] -> dihomo-gamma-linolenoyl-CoA [cytosol] + NADP+ [cytosol]
   Genes: TECR

9. (arm) (arm_HMR_2380)
   dihomo-gamma-linolenoyl-CoA + H+ + NADPH + O2 -> pmet_HMR_2380  (cytosol)
   Genes: FADS2 or FADS1 or FADS3

10. (No1) (HMR_2380No1)
   0.0073409 prot_O95864 [extracellular] + pmet_HMR_2380 [cytosol] -> arachidonyl-CoA [cytosol] + 2 H2O [cytosol] + NADP+ [cytosol]
   Genes: FADS2

11. (arm) (arm_HMR_2383)
   arachidonyl-CoA + H+ + malonyl-CoA -> pmet_HMR_2383  (cytosol)
   Genes: ELOVL5 or ELOVL1 or ELOVL4 or ELOVL6

12. (No1) (HMR_2383No1)
   0.00010288 prot_Q9NYP7 [extracellular] + pmet_HMR_2383 [cytosol] -> 3-oxo-docosa-7,10,13,16-all-cis-tetraenoyl-CoA [cytosol] + CO2 [cytosol] + CoA [cytosol]
   Genes: ELOVL5

13. (No1) (HMR_2387No1)
   3-oxo-docosa-7,10,13,16-all-cis-tetraenoyl-CoA [cytosol] + H+ [cytosol] + NADPH [cytosol] + 4.7893e-05 prot_Q53GQ0 [extracellular] -> 3(S)-hydroxy-docosa-7,10,13,16-all-cis-tetraenoyl-CoA [cytosol] + NADP+ [cytosol]
   Genes: HSD17B12

14. (arm) (arm_HMR_2389)
   3(S)-hydroxy-docosa-7,10,13,16-all-cis-tetraenoyl-CoA -> pmet_HMR_2389  (cytosol)
   Genes: HACD3 or HIGD2A or HACD1 or HACD2

15. (No1) (HMR_2389No1)
   6.6138e-11 prot_Q9P035 [extracellular] + pmet_HMR_2389 [cytosol] -> (2E,7Z,10Z,13Z,16Z)-docosapentaenoyl-CoA [cytosol] + H2O [cytosol]
   Genes: HACD3

16. (No2) (HMR_2389No2)
   6.6138e-11 prot_Q9BW72 [extracellular] + pmet_HMR_2389 [cytosol] -> (2E,7Z,10Z,13Z,16Z)-docosapentaenoyl-CoA [cytosol] + H2O [cytosol]
   Genes: HIGD2A

17. (No3) (HMR_2389No3)
   6.6138e-11 prot_B0YJ81 [extracellular] + pmet_HMR_2389 [cytosol] -> (2E,7Z,10Z,13Z,16Z)-docosapentaenoyl-CoA [cytosol] + H2O [cytosol]
   Genes: HACD1

18. (No4) (HMR_2389No4)
   6.6138e-11 prot_Q6Y1H2 [extracellular] + pmet_HMR_2389 [cytosol] -> (2E,7Z,10Z,13Z,16Z)-docosapentaenoyl-CoA [cytosol] + H2O [cytosol]
   Genes: HACD2

19. (No2) (HMR_2383No2)
   0.00010288 prot_Q9BW60 [extracellular] + pmet_HMR_2383 [cytosol] -> 3-oxo-docosa-7,10,13,16-all-cis-tetraenoyl-CoA [cytosol] + CO2 [cytosol] + CoA [cytosol]
   Genes: ELOVL1

20. (No3) (HMR_2383No3)
   0.00010288 prot_Q9GZR5 [extracellular] + pmet_HMR_2383 [cytosol] -> 3-oxo-docosa-7,10,13,16-all-cis-tetraenoyl-CoA [cytosol] + CO2 [cytosol] + CoA [cytosol]
   Genes: ELOVL4

21. (No4) (HMR_2383No4)
   0.00010288 prot_Q9H5J4 [extracellular] + pmet_HMR_2383 [cytosol] -> 3-oxo-docosa-7,10,13,16-all-cis-tetraenoyl-CoA [cytosol] + CO2 [cytosol] + CoA [cytosol]
   Genes: ELOVL6

22. (No2) (HMR_2380No2)
   0.00079365 prot_O60427 [extracellular] + pmet_HMR_2380 [cytosol] -> arachidonyl-CoA [cytosol] + 2 H2O [cytosol] + NADP+ [cytosol]
   Genes: FADS1

23. (No3) (HMR_2380No3)
   0.00079365 prot_Q9Y5Q0 [extracellular] + pmet_HMR_2380 [cytosol] -> arachidonyl-CoA [cytosol] + 2 H2O [cytosol] + NADP+ [cytosol]
   Genes: FADS3

24. (arm) (arm_HMR_2415)
   dihomo-gamma-linolenoyl-CoA + H+ + malonyl-CoA -> pmet_HMR_2415  (cytosol)
   Genes: ELOVL5 or ELOVL1 or ELOVL4 or ELOVL6

25. (No1) (HMR_2415No1)
   0.00010288 prot_Q9NYP7 [extracellular] + pmet_HMR_2415 [cytosol] -> 3-oxo-docosa-cis,cis,cis-10,13,16-trienoyl-CoA [cytosol] + CO2 [cytosol] + CoA [cytosol]
   Genes: ELOVL5

26. (No1) (HMR_2417No1)
   3-oxo-docosa-cis,cis,cis-10,13,16-trienoyl-CoA [cytosol] + H+ [cytosol] + NADPH [cytosol] + 4.7893e-05 prot_Q53GQ0 [extracellular] -> 3(S)-hydroxy-10,13,16-all-cis-docosatrienoyl-CoA [cytosol] + NADP+ [cytosol]
   Genes: HSD17B12

27. (arm) (arm_HMR_2419)
   3(S)-hydroxy-10,13,16-all-cis-docosatrienoyl-CoA -> pmet_HMR_2419  (cytosol)
   Genes: HACD3 or HIGD2A or HACD1 or HACD2

28. (No1) (HMR_2419No1)
   6.6138e-11 prot_Q9P035 [extracellular] + pmet_HMR_2419 [cytosol] -> H2O [cytosol] + trans,cis,cis,cis-2,10,13,16-docosatetraenoyl-CoA [cytosol]
   Genes: HACD3

29. (No1) (HMR_2421No1)
   H+ [cytosol] + NADPH [cytosol] + trans,cis,cis,cis-2,10,13,16-docosatetraenoyl-CoA [cytosol] + 0.0016244 prot_Q9NZ01 [extracellular] -> 10,13,16-docosatrienoyl-CoA [cytosol] + NADP+ [cytosol]
   Genes: TECR

30. (No2) (HMR_2419No2)
   6.6138e-11 prot_Q9BW72 [extracellular] + pmet_HMR_2419 [cytosol] -> H2O [cytosol] + trans,cis,cis,cis-2,10,13,16-docosatetraenoyl-CoA [cytosol]
   Genes: HIGD2A

31. (No3) (HMR_2419No3)
   6.6138e-11 prot_B0YJ81 [extracellular] + pmet_HMR_2419 [cytosol] -> H2O [cytosol] + trans,cis,cis,cis-2,10,13,16-docosatetraenoyl-CoA [cytosol]
   Genes: HACD1

32. (No4) (HMR_2419No4)
   6.6138e-11 prot_Q6Y1H2 [extracellular] + pmet_HMR_2419 [cytosol] -> H2O [cytosol] + trans,cis,cis,cis-2,10,13,16-docosatetraenoyl-CoA [cytosol]
   Genes: HACD2

33. (No2) (HMR_2415No2)
   0.00010288 prot_Q9BW60 [extracellular] + pmet_HMR_2415 [cytosol] -> 3-oxo-docosa-cis,cis,cis-10,13,16-trienoyl-CoA [cytosol] + CO2 [cytosol] + CoA [cytosol]
   Genes: ELOVL1

34. (No3) (HMR_2415No3)
   0.00010288 prot_Q9GZR5 [extracellular] + pmet_HMR_2415 [cytosol] -> 3-oxo-docosa-cis,cis,cis-10,13,16-trienoyl-CoA [cytosol] + CO2 [cytosol] + CoA [cytosol]
   Genes: ELOVL4

35. (No4) (HMR_2415No4)
   0.00010288 prot_Q9H5J4 [extracellular] + pmet_HMR_2415 [cytosol] -> 3-oxo-docosa-cis,cis,cis-10,13,16-trienoyl-CoA [cytosol] + CO2 [cytosol] + CoA [cytosol]
   Genes: ELOVL6

36. (No2) (HMR_2371No2)
   0.00010288 prot_Q9BW60 [extracellular] + pmet_HMR_2371 [cytosol] -> 3-oxo-dihomo-gamma-linolenoyl-CoA [cytosol] + CO2 [cytosol] + CoA [cytosol]
   Genes: ELOVL1

37. (No3) (HMR_2371No3)
   0.00010288 prot_Q9GZR5 [extracellular] + pmet_HMR_2371 [cytosol] -> 3-oxo-dihomo-gamma-linolenoyl-CoA [cytosol] + CO2 [cytosol] + CoA [cytosol]
   Genes: ELOVL4

38. (No4) (HMR_2371No4)
   0.00010288 prot_Q9H5J4 [extracellular] + pmet_HMR_2371 [cytosol] -> 3-oxo-dihomo-gamma-linolenoyl-CoA [cytosol] + CO2 [cytosol] + CoA [cytosol]
   Genes: ELOVL6

39. (No2) (HMR_2368No2)
   0.00079365 prot_O60427 [extracellular] + pmet_HMR_2368 [cytosol] -> gamma-linolenoyl-CoA [cytosol] + 2 H2O [cytosol] + NADP+ [cytosol]
   Genes: FADS1

40. (No3) (HMR_2368No3)
   0.00079365 prot_Q9Y5Q0 [extracellular] + pmet_HMR_2368 [cytosol] -> gamma-linolenoyl-CoA [cytosol] + 2 H2O [cytosol] + NADP+ [cytosol]
   Genes: FADS3

41. (arm) (arm_HMR_2395)
   (7Z,10Z,13Z,16Z)-docosatetraenoyl-CoA + H+ + malonyl-CoA -> pmet_HMR_2395  (cytosol)
   Genes: ELOVL5 or ELOVL1 or ELOVL4 or ELOVL6

42. (No1) (HMR_2395No1)
   0.00010288 prot_Q9NYP7 [extracellular] + pmet_HMR_2395 [cytosol] -> 3-oxo-tetracosa-9,12,15,18-all-cis-tetraenoyl-CoA [cytosol] + CO2 [cytosol] + CoA [cytosol]
   Genes: ELOVL5

43. (No1) (HMR_2397No1)
   3-oxo-tetracosa-9,12,15,18-all-cis-tetraenoyl-CoA [cytosol] + H+ [cytosol] + NADPH [cytosol] + 4.7893e-05 prot_Q53GQ0 [extracellular] -> 3(S)-hydroxy-tetracosa-12,15,18,21-all-cis-tetraenoyl-CoA [cytosol] + NADP+ [cytosol]
   Genes: HSD17B12

44. (arm) (arm_HMR_2399)
   3(S)-hydroxy-tetracosa-12,15,18,21-all-cis-tetraenoyl-CoA -> pmet_HMR_2399  (cytosol)
   Genes: HACD3 or HIGD2A or HACD1 or HACD2

45. (No1) (HMR_2399No1)
   6.6138e-11 prot_Q9P035 [extracellular] + pmet_HMR_2399 [cytosol] -> 2-trans-9,12,15,18-all-cis-tetracosapentaenoyl-CoA [cytosol] + H2O [cytosol]
   Genes: HACD3

46. (No1) (HMR_2401No1)
   2-trans-9,12,15,18-all-cis-tetracosapentaenoyl-CoA [cytosol] + H+ [cytosol] + NADPH [cytosol] + 0.0016244 prot_Q9NZ01 [extracellular] -> (9Z,12Z,15Z,18Z)-tetracosatetraenoyl-CoA [cytosol] + NADP+ [cytosol]
   Genes: TECR

47. (No2) (HMR_2399No2)
   6.6138e-11 prot_Q9BW72 [extracellular] + pmet_HMR_2399 [cytosol] -> 2-trans-9,12,15,18-all-cis-tetracosapentaenoyl-CoA [cytosol] + H2O [cytosol]
   Genes: HIGD2A

48. (No3) (HMR_2399No3)
   6.6138e-11 prot_B0YJ81 [extracellular] + pmet_HMR_2399 [cytosol] -> 2-trans-9,12,15,18-all-cis-tetracosapentaenoyl-CoA [cytosol] + H2O [cytosol]
   Genes: HACD1

49. (No4) (HMR_2399No4)
   6.6138e-11 prot_Q6Y1H2 [extracellular] + pmet_HMR_2399 [cytosol] -> 2-trans-9,12,15,18-all-cis-tetracosapentaenoyl-CoA [cytosol] + H2O [cytosol]
   Genes: HACD2

50. (No2) (HMR_2395No2)
   0.00010288 prot_Q9BW60 [extracellular] + pmet_HMR_2395 [cytosol] -> 3-oxo-tetracosa-9,12,15,18-all-cis-tetraenoyl-CoA [cytosol] + CO2 [cytosol] + CoA [cytosol]
   Genes: ELOVL1

51. (No3) (HMR_2395No3)
   0.00010288 prot_Q9GZR5 [extracellular] + pmet_HMR_2395 [cytosol] -> 3-oxo-tetracosa-9,12,15,18-all-cis-tetraenoyl-CoA [cytosol] + CO2 [cytosol] + CoA [cytosol]
   Genes: ELOVL4

52. (No4) (HMR_2395No4)
   0.00010288 prot_Q9H5J4 [extracellular] + pmet_HMR_2395 [cytosol] -> 3-oxo-tetracosa-9,12,15,18-all-cis-tetraenoyl-CoA [cytosol] + CO2 [cytosol] + CoA [cytosol]
   Genes: ELOVL6

53. (arm) (arm_HMR_2408)
   (6Z,9Z,12Z,15Z,18Z)-tetracosapentaenoyl-CoA + O2 -> pmet_HMR_2408  (peroxisome)
   Genes: ACOX3 or ACOX1

54. (No1) (HMR_2408No1)
   12.8601 prot_O15254 [extracellular] + pmet_HMR_2408 [peroxisome] -> H2O2 [peroxisome] + trans-2-all-cis-6,9,12,15,18-tetracosahexaenoyl-CoA [peroxisome]
   Genes: ACOX3

55. (No1) (HMR_2409No1)
   H2O [peroxisome] + trans-2-all-cis-6,9,12,15,18-tetracosahexaenoyl-CoA [peroxisome] + 1.5288e-07 prot_P40939 [extracellular] + 1.5288e-07 prot_Q08426 [extracellular] + 1.5288e-07 prot_O75521 [extracellular] + 1.5288e-07 prot_P42126 [extracellular] -> 3(S)-hydroxy-tetracosa-6,9,12,15,18-all-cis-pentaenoyl-CoA [peroxisome]
   Genes: HADHA and EHHADH and ECI1 and ECI2

56. (No1) (HMR_2410No1)
   3(S)-hydroxy-tetracosa-6,9,12,15,18-all-cis-pentaenoyl-CoA [peroxisome] + NAD+ [peroxisome] + 1.5288e-07 prot_Q08426 [extracellular] + 1.5288e-07 prot_P09110 [extracellular] + 1.5288e-07 prot_P51659 [extracellular] -> 3-oxo-all-cis-6,9,12,15,18-tetracosapentaenoyl-CoA [peroxisome] + H+ [peroxisome] + NADH [peroxisome]
   Genes: ACAA1 and EHHADH and HSD17B4

57. (No2) (HMR_2408No2)
   12.8601 prot_Q15067 [extracellular] + pmet_HMR_2408 [peroxisome] -> H2O2 [peroxisome] + trans-2-all-cis-6,9,12,15,18-tetracosahexaenoyl-CoA [peroxisome]
   Genes: ACOX1

58. (arm) (arm_HMR_2423)
   H+ + linoleoyl-CoA + malonyl-CoA -> pmet_HMR_2423  (cytosol)
   Genes: ELOVL5 or ELOVL1 or ELOVL4 or ELOVL6

59. (No1) (HMR_2423No1)
   0.00010288 prot_Q9NYP7 [extracellular] + pmet_HMR_2423 [cytosol] -> 3-oxoeicosa-cis,cis-11,14-dienoyl-CoA [cytosol] + CO2 [cytosol] + CoA [cytosol]
   Genes: ELOVL5

60. (No1) (HMR_2426No1)
   3-oxoeicosa-cis,cis-11,14-dienoyl-CoA [cytosol] + H+ [cytosol] + NADPH [cytosol] + 4.7893e-05 prot_Q53GQ0 [extracellular] -> (3S)-hydroxy-eicosa-cis,cis-11,14-dienoyl-CoA [cytosol] + NADP+ [cytosol]
   Genes: HSD17B12

61. (arm) (arm_HMR_2428)
   (3S)-hydroxy-eicosa-cis,cis-11,14-dienoyl-CoA -> pmet_HMR_2428  (cytosol)
   Genes: HACD3 or HIGD2A or HACD1 or HACD2

62. (No1) (HMR_2428No1)
   6.6138e-11 prot_Q9P035 [extracellular] + pmet_HMR_2428 [cytosol] -> H2O [cytosol] + trans,cis,cis-2,11,14-eicosatrienoyl-CoA [cytosol]
   Genes: HACD3

63. (No1) (HMR_2430No1)
   H+ [cytosol] + NADPH [cytosol] + trans,cis,cis-2,11,14-eicosatrienoyl-CoA [cytosol] + 0.0016244 prot_Q9NZ01 [extracellular] -> (11Z,14Z)-eicosadienoyl-CoA [cytosol] + NADP+ [cytosol]
   Genes: TECR

64. (arm) (arm_HMR_2433)
   (11Z,14Z)-eicosadienoyl-CoA + H+ + malonyl-CoA -> pmet_HMR_2433  (cytosol)
   Genes: ELOVL5 or ELOVL1 or ELOVL4 or ELOVL6

65. (No1) (HMR_2433No1)
   0.00010288 prot_Q9NYP7 [extracellular] + pmet_HMR_2433 [cytosol] -> 3-oxodocasa-cis,cis-13,16-dienoyl-CoA [cytosol] + CO2 [cytosol] + CoA [cytosol]
   Genes: ELOVL5

66. (No1) (HMR_2434No1)
   3-oxodocasa-cis,cis-13,16-dienoyl-CoA [cytosol] + H+ [cytosol] + NADPH [cytosol] + 4.7893e-05 prot_Q53GQ0 [extracellular] -> (3S)-hydroxy-docasa-cis,cis-13,16-dienoyl-CoA [cytosol] + NADP+ [cytosol]
   Genes: HSD17B12

67. (arm) (arm_HMR_2435)
   (3S)-hydroxy-docasa-cis,cis-13,16-dienoyl-CoA -> pmet_HMR_2435  (cytosol)
   Genes: HACD3 or HIGD2A or HACD1 or HACD2

68. (No1) (HMR_2435No1)
   6.6138e-11 prot_Q9P035 [extracellular] + pmet_HMR_2435 [cytosol] -> H2O [cytosol] + trans,cis,cis-2,13,16-docasatrienoyl-CoA [cytosol]
   Genes: HACD3

69. (No1) (HMR_2436No1)
   H+ [cytosol] + NADPH [cytosol] + trans,cis,cis-2,13,16-docasatrienoyl-CoA [cytosol] + 0.0016244 prot_Q9NZ01 [extracellular] -> (13Z,16Z)-docosadienoyl-CoA [cytosol] + NADP+ [cytosol]
   Genes: TECR

70. (No2) (HMR_2435No2)
   6.6138e-11 prot_Q9BW72 [extracellular] + pmet_HMR_2435 [cytosol] -> H2O [cytosol] + trans,cis,cis-2,13,16-docasatrienoyl-CoA [cytosol]
   Genes: HIGD2A

71. (No3) (HMR_2435No3)
   6.6138e-11 prot_B0YJ81 [extracellular] + pmet_HMR_2435 [cytosol] -> H2O [cytosol] + trans,cis,cis-2,13,16-docasatrienoyl-CoA [cytosol]
   Genes: HACD1

72. (No4) (HMR_2435No4)
   6.6138e-11 prot_Q6Y1H2 [extracellular] + pmet_HMR_2435 [cytosol] -> H2O [cytosol] + trans,cis,cis-2,13,16-docasatrienoyl-CoA [cytosol]
   Genes: HACD2

73. (No2) (HMR_2433No2)
   0.00010288 prot_Q9BW60 [extracellular] + pmet_HMR_2433 [cytosol] -> 3-oxodocasa-cis,cis-13,16-dienoyl-CoA [cytosol] + CO2 [cytosol] + CoA [cytosol]
   Genes: ELOVL1

74. (No3) (HMR_2433No3)
   0.00010288 prot_Q9GZR5 [extracellular] + pmet_HMR_2433 [cytosol] -> 3-oxodocasa-cis,cis-13,16-dienoyl-CoA [cytosol] + CO2 [cytosol] + CoA [cytosol]
   Genes: ELOVL4

75. (No4) (HMR_2433No4)
   0.00010288 prot_Q9H5J4 [extracellular] + pmet_HMR_2433 [cytosol] -> 3-oxodocasa-cis,cis-13,16-dienoyl-CoA [cytosol] + CO2 [cytosol] + CoA [cytosol]
   Genes: ELOVL6

76. (No2) (HMR_2428No2)
   6.6138e-11 prot_Q9BW72 [extracellular] + pmet_HMR_2428 [cytosol] -> H2O [cytosol] + trans,cis,cis-2,11,14-eicosatrienoyl-CoA [cytosol]
   Genes: HIGD2A

77. (No3) (HMR_2428No3)
   6.6138e-11 prot_B0YJ81 [extracellular] + pmet_HMR_2428 [cytosol] -> H2O [cytosol] + trans,cis,cis-2,11,14-eicosatrienoyl-CoA [cytosol]
   Genes: HACD1

78. (No4) (HMR_2428No4)
   6.6138e-11 prot_Q6Y1H2 [extracellular] + pmet_HMR_2428 [cytosol] -> H2O [cytosol] + trans,cis,cis-2,11,14-eicosatrienoyl-CoA [cytosol]
   Genes: HACD2

79. (No2) (HMR_2423No2)
   0.00010288 prot_Q9BW60 [extracellular] + pmet_HMR_2423 [cytosol] -> 3-oxoeicosa-cis,cis-11,14-dienoyl-CoA [cytosol] + CO2 [cytosol] + CoA [cytosol]
   Genes: ELOVL1

80. (No3) (HMR_2423No3)
   0.00010288 prot_Q9GZR5 [extracellular] + pmet_HMR_2423 [cytosol] -> 3-oxoeicosa-cis,cis-11,14-dienoyl-CoA [cytosol] + CO2 [cytosol] + CoA [cytosol]
   Genes: ELOVL4

81. (No4) (HMR_2423No4)
   0.00010288 prot_Q9H5J4 [extracellular] + pmet_HMR_2423 [cytosol] -> 3-oxoeicosa-cis,cis-11,14-dienoyl-CoA [cytosol] + CO2 [cytosol] + CoA [cytosol]
   Genes: ELOVL6

82. (arm) (arm_HMR_3452)
   FAD + gamma-linolenoyl-CoA -> pmet_HMR_3452  (mitochondria)
   Genes: ACADVL or ACADM or ACAD9

83. (No1) (HMR_3452No1)
   6.825e-06 prot_P49748 [extracellular] + pmet_HMR_3452 [mitochondria] -> (2E,6Z,9Z,12Z)-octadecatetraenoyl-CoA [mitochondria] + FADH2 [mitochondria]
   Genes: ACADVL

84. (No1) (HMR_3453No1)
   (2E,6Z,9Z,12Z)-octadecatetraenoyl-CoA [mitochondria] + H2O [mitochondria] + 4.9017e-08 prot_P30084 [extracellular] + 4.9017e-08 prot_P40939 [extracellular] + 4.9017e-08 prot_Q08426 [extracellular] -> 3(S)-hydroxy-(6Z,9Z,12Z)-octadecatrienoyl-CoA [mitochondria]
   Genes: HADHA and EHHADH and ECHS1

85. (No1) (HMR_3454No1)
   3(S)-hydroxy-(6Z,9Z,12Z)-octadecatrienoyl-CoA [mitochondria] + NAD+ [mitochondria] + 1.5288e-07 prot_P40939 [extracellular] + 1.5288e-07 prot_Q16836 [extracellular] + 1.5288e-07 prot_Q99714 [extracellular] -> 3-oxo-(6Z,9Z,12Z)-octadecatrienoyl-CoA [mitochondria] + H+ [mitochondria] + NADH [mitochondria]
   Genes: HSD17B10 and HADHA and HADH

86. (reversible) (No1) (HMR_3454_REVNo1)
   3-oxo-(6Z,9Z,12Z)-octadecatrienoyl-CoA [mitochondria] + H+ [mitochondria] + NADH [mitochondria] + 5.4466e-07 prot_P40939 [extracellular] + 5.4466e-07 prot_Q16836 [extracellular] + 5.4466e-07 prot_Q99714 [extracellular] -> 3(S)-hydroxy-(6Z,9Z,12Z)-octadecatrienoyl-CoA [mitochondria] + NAD+ [mitochondria]
   Genes: HSD17B10 and HADHA and HADH

87. (reversible) (No1) (HMR_3455_REVNo1)
   3-oxo-(6Z,9Z,12Z)-octadecatrienoyl-CoA [mitochondria] + CoA [mitochondria] + 1.8769e-05 prot_P40939 [extracellular] + 1.8769e-05 prot_P42765 [extracellular] + 1.8769e-05 prot_P55084 [extracellular] -> (4Z,7Z,10Z)-hexadecatrienoyl-CoA [mitochondria] + acetyl-CoA [mitochondria]
   Genes: HADHA and HADHB and ACAA2

88. (No1) (HMR_3455No1)
   (4Z,7Z,10Z)-hexadecatrienoyl-CoA [mitochondria] + acetyl-CoA [mitochondria] + 0.00019841 prot_P40939 [extracellular] + 0.00019841 prot_P42765 [extracellular] + 0.00019841 prot_P55084 [extracellular] -> 3-oxo-(6Z,9Z,12Z)-octadecatrienoyl-CoA [mitochondria] + CoA [mitochondria]
   Genes: HADHA and HADHB and ACAA2

89. (arm) (arm_HMR_3456)
   (4Z,7Z,10Z)-hexadecatrienoyl-CoA + O2 -> pmet_HMR_3456  (mitochondria)
   Genes: ACADVL or ACADM or ACAD9

90. (No1) (HMR_3456No1)
   6.825e-06 prot_P49748 [extracellular] + pmet_HMR_3456 [mitochondria] -> (2E,4Z,7Z,10Z)-hexadecatetraenoyl-CoA [mitochondria] + H2O2 [mitochondria]
   Genes: ACADVL

91. (arm) (arm_HMR_3457)
   (2E,4Z,7Z,10Z)-hexadecatetraenoyl-CoA + H+ + NADPH -> pmet_HMR_3457  (mitochondria)
   Genes: DECR1 or DECR2

92. (No1) (HMR_3457No1)
   pmet_HMR_3457 [mitochondria] + 2.924e-05 prot_Q16698 [extracellular] -> (3Z,7Z,10Z)-hexadecatrienoyl-CoA [mitochondria] + NADP+ [mitochondria]
   Genes: DECR1

93. (arm) (arm_HMR_3458)
   (3Z,7Z,10Z)-hexadecatrienoyl-CoA -> pmet_HMR_3458  (mitochondria)
   Genes: ECI1 or ECI2

94. (No1) (HMR_3458No1)
   1.0175e-05 prot_P42126 [extracellular] + pmet_HMR_3458 [mitochondria] -> trans,cis,cis-2,7,10-hexadecatrienoyl-CoA [mitochondria]
   Genes: ECI1

95. (No2) (HMR_3458No2)
   1.0175e-05 prot_O75521 [extracellular] + pmet_HMR_3458 [mitochondria] -> trans,cis,cis-2,7,10-hexadecatrienoyl-CoA [mitochondria]
   Genes: ECI2

96. (reversible) (arm) (arm_HMR_3457_REV)
   (3Z,7Z,10Z)-hexadecatrienoyl-CoA + NADP+ -> pmet_HMR_3457_REV  (mitochondria)
   Genes: DECR1 or DECR2

97. (reversible) (No1) (HMR_3457_REVNo1)
   6.4094e-05 prot_Q16698 [extracellular] + pmet_HMR_3457_REV [mitochondria] -> (2E,4Z,7Z,10Z)-hexadecatetraenoyl-CoA [mitochondria] + H+ [mitochondria] + NADPH [mitochondria]
   Genes: DECR1

98. (reversible) (No2) (HMR_3457_REVNo2)
   6.4094e-05 prot_Q9NUI1 [extracellular] + pmet_HMR_3457_REV [mitochondria] -> (2E,4Z,7Z,10Z)-hexadecatetraenoyl-CoA [mitochondria] + H+ [mitochondria] + NADPH [mitochondria]
   Genes: DECR2

99. (No2) (HMR_3457No2)
   pmet_HMR_3457 [mitochondria] + 2.924e-05 prot_Q9NUI1 [extracellular] -> (3Z,7Z,10Z)-hexadecatrienoyl-CoA [mitochondria] + NADP+ [mitochondria]
   Genes: DECR2

100. (No2) (HMR_3456No2)
   1.4468e-05 prot_P11310 [extracellular] + pmet_HMR_3456 [mitochondria] -> (2E,4Z,7Z,10Z)-hexadecatetraenoyl-CoA [mitochondria] + H2O2 [mitochondria]
   Genes: ACADM

101. (No3) (HMR_3456No3)
   2.8637e-08 prot_Q9H845 [extracellular] + pmet_HMR_3456 [mitochondria] -> (2E,4Z,7Z,10Z)-hexadecatetraenoyl-CoA [mitochondria] + H2O2 [mitochondria]
   Genes: ACAD9

102. (No2) (HMR_3452No2)
   1.4468e-05 prot_P11310 [extracellular] + pmet_HMR_3452 [mitochondria] -> (2E,6Z,9Z,12Z)-octadecatetraenoyl-CoA [mitochondria] + FADH2 [mitochondria]
   Genes: ACADM

103. (No3) (HMR_3452No3)
   2.8637e-08 prot_Q9H845 [extracellular] + pmet_HMR_3452 [mitochondria] -> (2E,6Z,9Z,12Z)-octadecatetraenoyl-CoA [mitochondria] + FADH2 [mitochondria]
   Genes: ACAD9